One subsystem of lane122s000600_bin.2.o (franciscozorrilla/soil_auxo), a genome-scale metabolic model of an organism or community that the file does not name: 12 reactions and 5 genes.
The model file names no subsystems; reactions are grouped by the subsystem or pathway that their identifiers have in BiGG, VMH, KEGG or MetaCyc, so a group may be only a fragment of its pathway.

reaction | equation | compartment | EC | gene rule | PMID
Acetyl CoA C acyltransferase  decanoyl CoA | Acetyl-CoA + Decanoyl CoA <-> 3-Oxododecanoyl-CoA + CoA | cytosol | 2.3.1.16 | - | -
Acetyl CoA C acyltransferase  dodecanoyl CoA | Acetyl-CoA + Dodecanoyl CoA n C120CoA <-> 3-Oxotetradecanoyl-CoA + CoA | cytosol | - | - | -
Acyl CoA dehydrogenase  2 methylbutnoyl CoA | 2 2-Methylbutanoyl-CoA + O2 -> 2 Trans-2-Methylbut-2-enoyl-CoA + 2 H2O | cytosol | 1.3.99.2 | k141_86019_flag_1_multi_3_0000_len_1666_1 | -
Acyl CoA dehydrogenase  decanoyl CoA | Decanoyl CoA + NAD+ <-> Trans-Dec-2-enoyl-CoA + H+ + NADH | cytosol | 1.3.99.3 | k141_86019_flag_1_multi_3_0000_len_1666_1 | -
Acyl CoA dehydrogenase  dodecanoyl CoA | Dodecanoyl CoA n C120CoA + NAD+ <-> H+ + NADH + Trans Dodec 2 enoyl CoA | cytosol | - | k141_86019_flag_1_multi_3_0000_len_1666_1 | -
3 hydroxyacyl CoA dehydratase  3 hydroxydodecanoyl CoA | (S)-3-Hydroxydodecanoyl-CoA <-> H2O + Trans Dodec 2 enoyl CoA | cytosol | 4.2.1.17, 4.2.1.74 | k141_267778_flag_1_multi_2_0000_len_1724_2 or k141_40105_flag_1_multi_2_0000_len_3220_2 | -
Acyl-CoA dehydrogenase (hexadecanoyl-CoA) | NAD+ + Palmitoyl-CoA (n-C16:0CoA) <-> H+ + Trans-Hexadec-2-enoyl-CoA + NADH | cytosol | - | k141_86019_flag_1_multi_3_0000_len_1666_1 | -
Enoyl CoA hydratase  bacterial | 2-Methylprop-2-enoyl-CoA + H2O + H+ <-> S 3 Hydroxyisobutyryl CoA C25H38N7O18P3S | cytosol | 4.2.1.17 | k141_267778_flag_1_multi_2_0000_len_1724_2 or k141_40105_flag_1_multi_2_0000_len_3220_2 | -
3 hydroxyacyl CoA dehydrogenase  acetoacetyl CoA | Acetoacetyl-CoA + H+ + NADH <-> S 3 Hydroxybutyryl CoA + NAD+ | cytosol | 1.1.1.35 | k141_417622_flag_1_multi_3_0000_len_4653_2 | -
3 hydroxyacyl CoA dehydratase  3 hydroxybutanoyl CoA | S 3 Hydroxybutyryl CoA <-> Crotonoyl-CoA + H2O | cytosol | 4.2.1.150, 4.2.1.17, 4.2.1.55 | k141_267778_flag_1_multi_2_0000_len_1724_2 or k141_40105_flag_1_multi_2_0000_len_3220_2 | -
3 hydroxyacyl CoA dehydrogenase | 3-Hydroxy-2-methylpropanoate + NAD+ -> H+ + S Methylmalonate semialdehyde + NADH | cytosol | - | - | -
B-ketoacyl synthetase (n-C14:0) | Acetyl-CoA + 17 H+ + 6 Malonyl CoA + 12 NADPH -> 6 CO2 + 7 CoA + 5 H2O + 12 NADP+ + Tetradecanoate (n-C14:0) | cytosol | 2.3.1.41 | k141_143644_flag_1_multi_2_9603_len_4323_1 | -

Genes: k141_86019_flag_1_multi_3_0000_len_1666_1, k141_267778_flag_1_multi_2_0000_len_1724_2, k141_40105_flag_1_multi_2_0000_len_3220_2, k141_417622_flag_1_multi_3_0000_len_4653_2, k141_143644_flag_1_multi_2_9603_len_4323_1

Subsystem: Lipids